One subsystem of Path2Models BMID000000140566, a genome-scale metabolic model of Bos taurus: 7 reactions and 8 genes.
The model assigns no subsystems; reactions are grouped by the KEGG pathway of their KEGG reaction, so a group may be only a fragment of its pathway. Arrows are two-way because the pipeline did not curate directions.

- H(+) + L-2-aminoadipate + ATP ⇌ diphosphate(3-) + L-Aminoadipate_adenylate in the intracellular. L-2-aminoadipate-6-semialdehyde:NAD(P)+ 6-oxidoreductase (EC 1.2.1.31), encoded by ALDH7A1.
- L-Aminoadipate_adenylate + Holo-Lys2 ⇌ H(+) + AMP + alpha-Aminoadipoyl-S-acyl enzyme in the intracellular. L-2-Aminoadipate-6-semialdehyde:NAD(P)+ 6-oxidoreductase (EC 1.2.1.31), encoded by ALDH7A1.
- H(+) + alpha-Aminoadipoyl-S-acyl enzyme + NADPH ⇌ allysine zwitterion + NADP(+) + Holo-Lys2 in the intracellular. L-2-Aminoadipate-6-semialdehyde:NAD(P)+ 6-oxidoreductase (EC 1.2.1.31), encoded by ALDH7A1.
- H2O + L-saccharopine + NADP(+) ⇌ H(+) + allysine zwitterion + NADPH + L-glutamate in the intracellular. N6-(L-1,3-Dicarboxypropyl)-L-lysine:NADP+ oxidoreductase (EC 1.5.1.10, 1.5.1.9), encoded by AASS.
- 2-oxoglutarate + L-2-aminoadipate ⇌ 2-oxoadipate(2-) + L-glutamate in the intracellular. L-2-aminoadipate:2-oxoglutarate aminotransferase (EC 2.6.1.39), encoded by AADAT or 520638 or MetaCyc_508929_MONOMER.
- H2O + but-1-ene-1,2,4-tricarboxylate ⇌ (2R)-homocitrate in the intracellular. 2-Hydroxybutane-1,2,4-tricarboxylate hydro-lyase (EC 4.2.1.114, 4.2.1.36, 4.2.1.79), encoded by ACO2 or ACO1.
- H2O + L-saccharopine + NAD(+) ⇌ H(+) + NADH(2-) + 2-oxoglutarate + L-lysinium(1+) in the intracellular. N6-(L-1,3-Dicarboxypropyl)-L-lysine:NAD+ oxidoreductase (L-lysine-forming) (EC 1.5.1.7), encoded by AASS or MetaCyc_520865_MONOMER.

Genes: ALDH7A1, AADAT, 520638, MetaCyc_508929_MONOMER, ACO2, ACO1, AASS, MetaCyc_520865_MONOMER

Subsystem: Lysine biosynthesis